AGORA2 Acinetobacter baumannii AB 2008 15 71: Methionine and cysteine metabolism
Organism: Acinetobacter baumannii AB 2008 15 71
22 reactions and 25 genes.

- Acetyl-CoA + L-homoserine <-> O-Acetyl-L-homoserine + CoA in the cytosol. homoserine O-trans-acetylase (EC 2.3.1.31), encoded by 1221260.3.1431.peg.
- O-Acetyl-L-homoserine + Hydrogen sulfide -> Acetate + H+ + L-homocysteine in the cytosol. O-acetylhomoserine (thiol)-lyase (EC 2.5.1.49), encoded by 1221260.3.2563.peg or 1221260.3.3554.peg.
- O-Acetyl-L-homoserine + Reduced thioredoxin + thiosulfate(2-) <-> Acetate + H+ + L-homocysteine + Sulfite + Oxidized thioredoxin in the cytosol. O-Acetyl-L-homoserine acetate-lyase (EC 2.5.1.49), encoded by Acinetobacter_baumannii_AB_2008_15_71__.RAST.CDS.2603 or Acinetobacter_baumannii_AB_2008_15_71__.RAST.CDS.3613.
- O-Acetyl-L-serine + Reduced thioredoxin + thiosulfate(2-) <-> Acetate + L-cysteine + H+ + Sulfite + Oxidized thioredoxin in the cytosol. cysteine synthase (Thiosulfate) (EC 2.5.1.47), encoded by Acinetobacter_baumannii_AB_2008_15_71__.RAST.CDS.1269.
- L-cysteine + H2O -> Hydrogen sulfide + Ammonium + Pyruvate in the cytosol. Cysteine Desulfhydrase (EC 4.4.1.1), encoded by Acinetobacter_baumannii_AB_2008_15_71__.RAST.CDS.2335.
- O-Acetyl-L-serine + Hydrogen sulfide -> Acetate + L-cysteine + H+ in the cytosol. cysteine synthase (EC 2.5.1.47), encoded by 1221260.3.1240_5.peg or 1221260.3.3144_7.peg.
- Hydrogen sulfide + O-Succinyl-L-homoserine -> H+ + L-homocysteine + Succinate in the cytosol. O-succinylhomoserine lyase (H2S), irreversible (EC 4.2.99.9), encoded by Acinetobacter_baumannii_AB_2008_15_71__.RAST.CDS.3613 or Acinetobacter_baumannii_AB_2008_15_71__.RAST.CDS.2603.
- S-Adenosyl-L-homocysteine + H2O <-> Adenosine + L-homocysteine in the cytosol. Adenosylhomocysteinase (EC 3.3.1.1), encoded by Acinetobacter_baumannii_AB_2008_15_71__.RAST.CDS.534.
- L-homocysteine + L-serine -> L-cystathionine + H2O in the cytosol. Cystathionine Beta-Synthase (EC 4.2.1.22), encoded by 1221260.3.1240_5.peg or 1221260.3.3144_7.peg.
- L-cystathionine + H2O -> L-homocysteine + Ammonium + Pyruvate in the cytosol. cystathionine b-lyase (EC 4.4.1.8), encoded by 1221260.3.2299_18.peg.
- S-Adenosyl-L-methionine + L-homocysteine -> S-Adenosyl-L-homocysteine + H+ + L-methionine in the cytosol. homocysteine S-methyltransferase (EC 2.1.1.10), encoded by 1221260.3.933.peg.
- 5 Methyltetrahydropteroyltri L glutamate + S-Adenosyl-L-homocysteine + H+ <-> S-Adenosyl-L-methionine + Tetrahydropteroyltri L glutamate in the cytosol. Methyltransferase (EC 2.1.1.-), encoded by Acinetobacter_baumannii_AB_2008_15_71__.RAST.CDS.49.
- S-Adenosyl-L-homocysteine + H2O <-> Adenine + S-Ribosyl-L-homocysteine in the cytosol. S-adenosylhomocysteine nucleosidase reversible (EC 3.2.2.9), encoded by Acinetobacter_baumannii_AB_2008_15_71__.RAST.CDS.879 and Acinetobacter_baumannii_AB_2008_15_71__.RAST.CDS.879.
- ATP + H2O + L-methionine -> S-Adenosyl-L-methionine + phosphate + Diphosphate in the cytosol. Methionine Adenosyltransferase (EC 2.5.1.6), encoded by Acinetobacter_baumannii_AB_2008_15_71__.RAST.CDS.3465.
- L-Methionine Sulfoxide + Reduced thioredoxin <-> H2O + L-methionine + Oxidized thioredoxin in the cytosol. L-methionine-S-oxide reductase, reversible (EC 1.8.4.13, 1.8.4.14), encoded by Acinetobacter_baumannii_AB_2008_15_71__.RAST.CDS.1443.
- L-homocysteine + S-Methyl-L-methionine -> H+ + 2 L-methionine in the cytosol. Homocysteine Methyltransferase (EC 2.1.1.10), encoded by Acinetobacter_baumannii_AB_2008_15_71__.RAST.CDS.953.
- 5-Methyltetrahydrofolate + L-homocysteine -> H+ + L-methionine + 5,6,7,8-Tetrahydrofolate in the cytosol. Methionine Synthase (EC 2.1.1.13), encoded by 1221260.3.983.peg.
- 5 Methyltetrahydropteroyltri L glutamate + L-homocysteine -> L-methionine + Tetrahydropteroyltri L glutamate in the cytosol. 5 methyltetrahydropteroyltriglutamate homocysteine S methyltransferase (EC 2.1.1.14), encoded by 1221260.3.47_18.peg.
- Phosphoadenosine phosphosulfate + Reduced thioredoxin -> 2 H+ + adenosine 3,5-bismonophosphate(4-) + Sulfite + Oxidized thioredoxin in the cytosol. RE3009C, encoded by Acinetobacter_baumannii_AB_2008_15_71__.RAST.CDS.2470 and Acinetobacter_baumannii_AB_2008_15_71__.RAST.CDS.2470.
- Acetyl-CoA + L-serine -> O-Acetyl-L-serine + CoA in the cytosol. Serine acetyltransferase (EC 2.3.1.30), encoded by 1221260.3.1637_1.peg or 1221260.3.3338_1.peg or 1221260.3.824_2.peg.
- 2-keto-4-methylthiobutyrate + L-glutamate -> 2-Oxoglutarate + L-methionine in the cytosol. 2-keto-4-methylthiobutyrate transamination (EC 2.6.1.5, 2.6.1.57), encoded by Acinetobacter_baumannii_AB_2008_15_71__.RAST.CDS.3301.
- L-serine -> Ammonium + Pyruvate in the cytosol. L-Serine Ammonia-Lyase Ec:4.3.1.17, encoded by Acinetobacter_baumannii_AB_2008_15_71__.RAST.CDS.730 and Acinetobacter_baumannii_AB_2008_15_71__.RAST.CDS.730.